Miscellaneous in Homo sapiens
Subsystem of Generic genome-scale metabolic model of Homo sapiens (saracardoso/Metabolic_Models), a genome-scale metabolic model of Homo sapiens. It holds 65 reactions and 68 genes.

- CO2 + H2O <-> carbonate in the extracellular. HMR_5407 (EC 4.2.1.1), encoded by CA12 or CA2 or CA9 or CA14 or CA6 or CA1 or NAE1 or CA3 or CA4 or CA7 or CA5B or CA5A or CA8 or CA13. PMID 10938543, 11493685, 12713833, 12747791, 14640555, 17259996, 17504134, 17826101, 7011879, 7672338.
- carbonate -> H+ + HCO3- in the extracellular. HMR 5409, no gene assigned.
- CO2 + H2O -> H+ + HCO3- in the cytosol. HMR_3955 (EC 4.2.1.1), encoded by CA12 or CA2 or CA9 or CA14 or CA6 or CA1 or NAE1 or CA3 or CA4 or CA7 or CA5B or CA5A or CA8 or CA13.
- H+ + HCO3- <-> carbonate in the cytosol. HMR_8749, no gene assigned.
- CO2 + H2O <-> carbonate in the cytosol. HMR_5406 (EC 4.2.1.1), encoded by CA12 or CA2 or CA9 or CA14 or CA6 or CA1 or NAE1 or CA3 or CA4 or CA7 or CA5B or CA5A or CA8 or CA13. PMID 10938543, 11493685, 12713833, 12747791, 14640555, 17259996, 17504134, 17826101, 7011879, 7672338.
- 2 H2O2 -> 2 H2O + O2 in the peroxisome. HMR_3984 (EC 1.11.1.6), encoded by CAT or ABTB2. PMID 12054464, 1657986.
- H2O2 + methanol -> formaldehyde + 2 H2O in the cytosol. HMR_4201 (EC 1.11.1.6, 1.11.1.7), encoded by PRDX6 or EPX or CAT or PXDN or PXDNL or LPO. PMID 12054464.
- methanol + NAD+ -> formaldehyde + H+ + NADH in the cytosol. HMR_4202 (EC 1.1.1.244), encoded by ADHFE1 or ADH6 or PTGR3 or ADH1A or ADH7 or ADH1B or ADH5 or ADH4 or ADH1C.
- NH4+ <-> H+ + NH3 in the cytosol. HMR_5127, no gene assigned.
- NH4+ <-> H+ + NH3 in the extracellular. HMR_5128, no gene assigned.
- H2O + triphosphate -> H+ + Pi + PPi in the cytosol. HMR_5363 (EC 3.6.1.25), no gene assigned. PMID 11278456.
- H2O + PPi -> H+ + 2 Pi in the nucleus. HMR_7794, encoded by LHPP or PPA2 or PRUNE1 or PPA1.
- H2O + triphosphate -> H+ + Pi + PPi in the mitochondria. HMR_8617, no gene assigned.
- H+ + HCO3- <-> carbonate in the mitochondria. HMR_8750, no gene assigned.
- CO2 + H2O <-> carbonate in the mitochondria. HMR_8751 (EC 4.2.1.1), encoded by CA5B or CA5A.
- H2O2 + methanol -> formaldehyde + 2 H2O in the lysosome. HMR_8752 (EC 1.11.1.7, 1.11.1.8, 1.11.2.2), encoded by MPO or TPO or PRDX6 or EPX or LPO.
- H+ + NADPH + ubiquinone -> NADP+ + ubiquinol in the cytosol. Thioredoxin (Ubiquinone 10) Reductase (NADPH) (EC 1.8.1.9), encoded by TXNRD1. PMID 12435734, 8577704, 8999974.
- H+ + NADH + ubiquinone -> NAD+ + ubiquinol in the cytosol. Thioredoxin (Ubiquinone 10) Reductase (NADH) (EC 1.8.1.9), encoded by TXNRD1. PMID 12435734, 8577704, 8999974.
- 2 ferrocytochrome B5 + 2 H+ + O2 + palmitoyl-CoA -> 2 ferricytochrome B5 + 2 H2O + palmitoleoyl-CoA in the cytosol. Steroyl Coenzyme A, Hydrogen-Donor:Oxygen Oxidoreductase Polyunsaturated Fatty Acid Biosynthesis (EC 1.14.19.1), encoded by SCD or SCD5. PMID 15907797, 17530838, 18286258.
- 2 ferrocytochrome B5 + 2 H+ + O2 + stearoyl-CoA -> 2 ferricytochrome B5 + 2 H2O + oleoyl-CoA in the cytosol. Steroyl Coenzyme A, Hydrogen-Donor:Oxygen Oxidoreductase Polyunsaturated Fatty Acid Biosynthesis (EC 1.14.19.1), encoded by SCD or SCD5. PMID 15907797, 17530838, 18286258.
- 3 H2O + 6-[(1S,2R)-1,2-dihydroxy-3-triphosphooxypropyl]-7,8-dihydropterin <-> dihydroneopterin + 2 H+ + 3 Pi in the extracellular. 2-Amino-4-Hydroxy-6- (Erythro-1, 2, 3-Trihydroxypropyl) Dihydropteridine Triphosphate Phosphohydrolase (Alkaline Optimum) (EC 3.1.3.1), encoded by ALPL. PMID 1730777.
- H2O + NAD+ + 3,4-dihydroxymandelaldehyde <-> 2 H+ + NADH + 3,4-dihydroxymandelate in the mitochondria. 3, 4-Dihydroxymandelaldehyde:NAD+ Oxidoreductase Tyrosine Metabolism (EC 1.2.1.5), encoded by ALDH3B1 or ALDH3A1 or ALDH3B2 or ALDH1A3. PMID 10424772, 11958479, 3466164.
- H2O + NADP+ + 3,4-dihydroxymandelaldehyde -> 2 H+ + NADPH + 3,4-dihydroxymandelate in the mitochondria. 3, 4-Dihydroxymandelaldehyde:NADP+ Oxidoreductase Tyrosine Metabolism (EC 1.2.1.5), encoded by ALDH3B1 or ALDH3A1 or ALDH3B2 or ALDH1A3. PMID 11790142, 12604221.
- H2O + NAD+ + 3-methoxy-4-hydroxyphenylacetaldehyde <-> 2 H+ + NADH + homovanillate in the mitochondria. 3-Methoxy-4-Hydroxyphenylacetaldehyde:NAD+ Oxidoreductase Tyrosine Metabolism (EC 1.2.1.5), encoded by ALDH3B1 or ALDH3A1 or ALDH3B2 or ALDH1A3. PMID 17379813, 18621017.
- H2O + NADP+ + 3-methoxy-4-hydroxyphenylacetaldehyde -> 2 H+ + NADPH + homovanillate in the mitochondria. 3-Methoxy-4-Hydroxyphenylacetaldehyde:NADP+ Oxidoreductase Tyrosine Metabolism (EC 1.2.1.5), encoded by ALDH3B1 or ALDH3A1 or ALDH3B2 or ALDH1A3. PMID 1898068.
- H2O + NAD+ + 3-methoxy-4-hydroxyphenylglycolaldehyde <-> 2 H+ + NADH + vanillylmandelate in the mitochondria. 3-Methoxy-4-Hydroxyphenylglycolaldehyde:NAD+ Oxidoreductase Tyrosine Metabolism (EC 1.2.1.5), encoded by ALDH3B1 or ALDH3A1 or ALDH3B2 or ALDH1A3. PMID 17379813, 18621017.
- H2O + NADP+ + 3-methoxy-4-hydroxyphenylglycolaldehyde -> 2 H+ + NADPH + vanillylmandelate in the mitochondria. 3-Methoxy-4-Hydroxyphenylglycolaldehyde:NADP+ Oxidoreductase Tyrosine Metabolism (EC 1.2.1.5), encoded by ALDH3B1 or ALDH3A1 or ALDH3B2 or ALDH1A3. PMID 17379813, 18621017.
- 4 H+ + uroporphyrinogen I <-> 4 CO2 + coproporphyrinogen I in the extracellular. Uroporphyrinogen I Carboxy-Lyase (EC 4.1.1.37), encoded by UROD. PMID 17360334.
- cholesterol + (2E)-hexadecenoyl-CoA -> cholesterol-ester-palmn + CoA in the endoplasmic reticulum. Sterol O-Acyltransferase (EC 2.3.1.26), encoded by SOAT1 or SOAT2. PMID 2760547, 7822296, 9242919.
- sn-glycerol-3-phosphate + (2E)-hexadecenoyl-CoA -> 1-acylglycerol-3P-palmn + CoA in the cytosol. Glycerol-3-Phosphate 1-O-Acyltransferase (EC 2.3.1.15), encoded by GPAT3 or GPAT4. PMID 12573444, 17170135, 17389595.
- H2O + GM1 -> galactose + GM2 in the extracellular. D-Galactosyl-N-Acetyl-D-Galactosaminyl- (N-Acetylneuraminyl)-D- Galactosyl-D-Glucosylceramide Galactohydrolase (EC 3.2.1.23), encoded by GLB1. PMID 12133002, 4475632, 5810070.
- butyryl-CoA + ubiquinone -> crotonyl-CoA + ubiquinol in the mitochondria. Acyl-CoA Oxidase (EC 1.3.3.6), encoded by ACOX3 or ACOX1. PMID 17603022, 1774065, 3597357, 6240978, 7876265.
- gamma-linolenoyl-CoA + 4 H+ + 2 malonyl-CoA + 2 NADPH + 2 O2 -> 4 CO2 + 2 CoA + dihomo-gamma-linolenoyl-CoA + 2 H2O + 2 NADP+ in the endoplasmic reticulum. Long-Chain-Acyl Coenzyme A Dehydrogenase (EC 2.3.1.86), no gene assigned.
- H+ + H2O2 + thiocyanate <-> H2O + hypothiocyanite in the extracellular. Dihydrolipoyl Dehydrogenase (EC 1.8.1.4), encoded by LPO. PMID 11013238, 9665099.
- H2O + beta-casomorphin <-> isoleucine + beta-casomorphin (1-6) in the extracellular. RE0936, encoded by ACE2. PMID 10969042, 11815627.
- H2O + neocasomorphin <-> isoleucine + neocasomorphin (1-5) in the extracellular. RE0937 (EC 3.1.6.2), encoded by ACE2. PMID 10969042, 11815627.
- H2O + apelin-13 <-> phenylalanine + apelin-(1-12) in the extracellular. RE0938, encoded by ACE2. PMID 10969042, 11384769, 11815627.
- 2 H2O + kinetensin <-> leucine + phenylalanine + kinetensin 1-7 in the extracellular. Chymase (EC 3.4.21.39), encoded by CMA1. PMID 1800960.
- H2O + kinetensin <-> leucine + kinetensin 1-8 in the extracellular. Carboxypeptidase A (EC 3.4.17.1), encoded by CPA1 or CPA2 or CPA5 or CPA6. PMID 1800960.
- H2O + neuromedin N <-> leucine + neuromedin N(1-4) in the extracellular. Carboxypeptidase A (EC 3.4.17.1), encoded by CPA1 or CPA2 or CPA5 or CPA6. PMID 1309362.
- 3 H2O2 + 2 Cyanosulfurous Acid Anion -> 6 H+ + 2 H2O + 2 sulfite + 2 Cyanate in the extracellular. Peroxidase (EC 1.11.1.7), encoded by LPO. PMID 11013238.
- H2O + 2,3-cyclic-UMP <-> H+ + 3-UMP in the extracellular. 2',3'-Cyclic-Nucleotide 3'-Phosphodiesterase (EC 3.1.4.37), encoded by CNP. PMID 12225906.
- H2O + N-acetyl-seryl-aspartyl-lysyl-proline <-> N-acetyl-seryl-aspartate + lysyl-proline in the extracellular. Peptidyl-Dipeptidase A (EC 3.4.15.1), encoded by ACE2 or ACE. PMID 11244003.
- chloride + H+ + H2O2 <-> H2O + hypochlorite in the extracellular. Peroxidase (EC 1.11.1.7), encoded by LPO. PMID 10753880.
- H+ + nitrite + hypochlorite <-> H2O + nitryl-chloride in the extracellular. Peroxidase (EC 1.11.1.7), encoded by LPO. PMID 9450756.
- H2O + gamma-CEHC-glucuronide <-> H+ + glucuronate + gamma-carboxyethyl-hydroxychroman in the extracellular. Beta-Glucuronidase (EC 3.2.1.31), encoded by KL. PMID 10191290.
- H2O + alpha-CEHC-glucuronide <-> H+ + glucuronate + 3-carboxy-alpha-chromanol in the extracellular. Beta-Glucuronidase (EC 3.2.1.31), encoded by KL. PMID 10191290, 10690708, 11087858, 11818531.
- PAPS + P-Cresol -> PAP + P-Cresol Sulfate in the cytosol. P-Cresol Sulfate Formation from P-Cresol, encoded by SULT1A1. PMID 19667173, 22306194.
- H+ + OAA -> CO2 + pyruvate in the cytosol. Oxaloacetate Decarboxylase (EC 1.1.1.38, 1.1.1.40, 4.1.1.3), no gene assigned.
- de-Fuc form of PA6 (wo peptide linkage) [cytosol] <-> de-Fuc form of PA6 (wo peptide linkage) [lysosome]. Transport of De-Fuc Form of Pa6, Lysosomal, no gene assigned.
- dADP + H2O + oxidized thioredoxin -> ADP + thioredoxin in the mitochondria. 2-Deoxyuridine 5-Diphosphate:Oxidized-Thioredoxin 2-Oxidoreductase (EC 1.17.4.1), encoded by (RRM2B and TXN2 and RRM1 and RRM2) or (RRM2B and TXN and RRM1 and RRM2). PMID 5553404, 5671058.
- NADP+ + thioredoxin -> H+ + NADPH + oxidized thioredoxin in the mitochondria. NADPH:Oxidized-Thioredoxin Oxidoreductase (EC 1.8.1.9), encoded by TXNRD2 or TXNRD1. PMID 5553404, 5671058.
- dGDP + H2O + oxidized thioredoxin -> GDP + thioredoxin in the mitochondria. 2-Deoxyuridine 5-Diphosphate:Oxidized-Thioredoxin 2-Oxidoreductase (EC 1.17.4.1), encoded by (RRM2B and TXN2 and RRM1 and RRM2) or (RRM2B and TXN and RRM1 and RRM2). PMID 5553404, 5671058.
Boundary reactions, extracellular, both ways: PI pool; 12(S)-HHT; 5-S-glutathionyl-L-dopa; 5-S-Cysteinylglycine Dopa; 5-S-cysteinyldopa; Galactosyl Glucosyl Ceramide; GA1; Ganglioside Gm1; GM1b; GD1b; GT1b; NADH.